A KEGG organism pathway
Organism: Yersinia pseudotuberculosis PB1/+ (serotype 1B) (Prokaryotes > Bacteria > Enterobacteria > Yersinia) (part 8 of 9)
The steps and any description are KEGG's general ones. This genome's genes are matched to them by orthology.

Further reactions:
  Nicotinate D-ribonucleotide <=> Deamino-NAD+. Deamino-NAD+ + H2O <=> AMP + Nicotinate D-ribonucleotide (R03004, EC 3.6.1.22, 3.6.1.9). Catalysed by NAD+ diphosphatase: YPTS_0313; nucleoside triphosphate diphosphatase: YPTS_0786.
  Nicotinate D-ribonucleotide <=> Nicotinate D-ribonucleoside. Nicotinate D-ribonucleotide + H2O <=> Nicotinate D-ribonucleoside + Orthophosphate (R03346, EC 3.1.3.5). Catalysed by 5'-nucleotidase: YPTS_1174; 5'/3'-nucleotidase: YPTS_0807.
  Nicotinate D-ribonucleoside <=> Nicotinate. Nicotinate D-ribonucleoside + Orthophosphate <=> Nicotinate + alpha-D-Ribose 1-phosphate + H+ (R02295, EC 2.4.2.1). Catalysed by purine-nucleoside phosphorylase: YPTS_1281; purine-nucleoside phosphorylase: YPTS_0606.
  NAD+ <=> NADP+. ATP + NAD+ <=> ADP + NADP+ (R00104, EC 2.7.1.23). Catalysed by NAD+ kinase: YPTS_1217.
  NAD+ <=> NADP+. NADPH + NAD+ <=> NADP+ + NADH (R00112, EC 1.6.1.1). Catalysed by NAD(P) transhydrogenase: YPTS_0127.
  NAD+ <=> Nicotinamide. NAD+ + Histone N6-acetyl-L-lysine + H2O <=> Nicotinamide + Histone-L-lysine + O-Acetyl-ADP-ribose + H+ (R10633, EC 2.3.1.286). Catalysed by NAD-dependent protein deacetylase/lipoamidase: YPTS_2522.
  NAD+ <=> Nicotinamide. NAD+ + Protein N6-acetyl-L-lysine + H2O <=> Nicotinamide + Protein lysine + O-Acetyl-ADP-ribose + H+ (R10634, EC 2.3.1.286). Catalysed by NAD-dependent protein deacetylase/lipoamidase: YPTS_2522.
  NAD+ <=> NADP+. NADPH + NAD+ + H+ <=> NADP+ + NADH + H+ (R13176, EC 7.1.1.1). Catalysed by proton-translocating NAD(P)+ transhydrogenase subunit alpha: YPTS_2303; proton-translocating NAD(P)+ transhydrogenase subunit beta: YPTS_2302.
  dGDP <=> dGTP. dGTP + Pyruvate <=> dGDP + Phosphoenolpyruvate (R01858, EC 2.7.1.40). Catalysed by pyruvate kinase: YPTS_2107, YPTS_2380.
  dGDP <=> dGMP. ATP + dGMP <=> ADP + dGDP (R02090, EC 2.7.4.8). Catalysed by guanylate kinase: YPTS_0038.
  dCDP <=> dCMP. ATP + dCMP <=> ADP + dCDP (R01665, EC 2.7.4.25). Catalysed by CMP/dCMP kinase: YPTS_1517.
  L-Alanine <=> D-Alanine (R00401, EC 5.1.1.1). Catalysed by alanine racemase: YPTS_0399.
  Formate <=> CO2. Formate + NAD+ <=> H+ + CO2 + NADH (R00519, EC 1.17.1.9). Catalysed by formate dehydrogenase major subunit: YPTS_4149, YPTS_4150; formate dehydrogenase iron-sulfur subunit: YPTS_4151; formate dehydrogenase subunit gamma: YPTS_4152.
  L-Arginine <=> D-Arginine (R00567, EC 5.1.1.10). Catalysed by amino-acid racemase: YPTS_2720; amino-acid racemase: YPTS_2470.
  Indole <=> L-Tryptophan. L-Serine + Indole <=> L-Tryptophan + H2O (R00674, EC 4.2.1.20). Catalysed by tryptophan synthase alpha chain: YPTS_2196; tryptophan synthase beta chain: YPTS_2197.
  Pyridoxal phosphate <=> Pyridoxamine phosphate. Pyridoxamine phosphate + H2O + Oxygen <=> Pyridoxal phosphate + Ammonia + Hydrogen peroxide (R00277, EC 1.4.3.5). Catalysed by pyridoxamine 5'-phosphate oxidase: YPTS_2361.
  Pyridoxamine phosphate <=> Pyridoxamine. ATP + Pyridoxamine <=> ADP + Pyridoxamine phosphate (R02493, EC 2.7.1.35). Catalysed by pyridoxine kinase: YPTS_2359.
  D-Gluconic acid <=> 6-Phospho-D-gluconate. ATP + D-Gluconic acid <=> ADP + 6-Phospho-D-gluconate (R01737, EC 2.7.1.12). Catalysed by gluconokinase: YPTS_2667, YPTS_3995.
  2-Dehydro-3-deoxy-D-gluconate <=> (4S)-4,6-Dihydroxy-2,5-dioxohexanoate. 2-Dehydro-3-deoxy-D-gluconate + NAD+ <=> (4S)-4,6-Dihydroxy-2,5-dioxohexanoate + NADH + H+ (R01542, EC 1.1.1.127). Catalysed by 2-dehydro-3-deoxy-D-gluconate 5-dehydrogenase: YPTS_2431, YPTS_3204.
  O-Phospho-L-serine <=> L-Cysteine. O-Phospho-L-serine + Hydrogen sulfide <=> L-Cysteine + Orthophosphate (R07274, EC 2.5.1.47). Catalysed by cysteine synthase: YPTS_1010, YPTS_2814.
  Thiamine <=> Thiamin monophosphate. ATP + Thiamine <=> ADP + Thiamin monophosphate (R02134, EC 2.7.1.89). Catalysed by thiamine kinase: YPTS_2534.
  Thymine <=> Thymidine. Thymidine + Orthophosphate <=> Thymine + 2-Deoxy-D-ribose 1-phosphate (R01570, EC 2.4.2.2, 2.4.2.4). Catalysed by thymidine phosphorylase: YPTS_0604; purine/pyrimidine-nucleoside phosphorylase: YPTS_0953.
  Thymidine <=> dTMP. ATP + Thymidine <=> ADP + dTMP (R01567, EC 2.7.1.21). Catalysed by thymidine kinase: YPTS_2170.
  dTTP <=> dTMP. dTTP + H2O <=> dTMP + Diphosphate (R11323, EC 3.6.1.9, 3.6.1.-). Catalysed by nucleoside triphosphate diphosphatase: YPTS_0786; nucleoside triphosphate pyrophosphatase: YPTS_3749.
  dTMP <=> Thymine. dTMP + H2O <=> Thymine + 2-Deoxy-D-ribose 1-phosphate (R12956, EC 3.2.2.10). Catalysed by pyrimidine/purine-5'-nucleotide nucleosidase: YPTS_3134.
  Thymidine <=> dTMP. dTMP + H2O <=> Thymidine + Orthophosphate (R01569, EC 3.1.3.5, 3.1.3.89, 3.1.3.-). Catalysed by 5'-nucleotidase: YPTS_1174; 5'/3'-nucleotidase: YPTS_0807; 5'-deoxynucleotidase: YPTS_2685; pyrimidine 5'-nucleotidase: YPTS_2296.
  7,8-Diaminononanoate <=> 8-Amino-7-(carboxyamino)nonanoate. 7,8-Diaminononanoate + CO2 <=> 8-Amino-7-(carboxyamino)nonanoate (R12933, EC 6.3.3.3). Catalysed by dethiobiotin synthetase: YPTS_1264, YPTS_2262.
  3-Hydroxypimeloyl-CoA <=> 3-Oxopimeloyl-CoA. 3-Hydroxypimeloyl-CoA + NAD+ <=> 3-Oxopimeloyl-CoA + NADH + H+ (R05305, EC 1.1.1.35). Catalysed by 3-hydroxyacyl-CoA dehydrogenase / enoyl-CoA hydratase / 3-hydroxybutyryl-CoA epimerase: YPTS_2733; 3-hydroxyacyl-CoA dehydrogenase / enoyl-CoA hydratase / 3-hydroxybutyryl-CoA epimerase / enoyl-CoA isomerase: YPTS_0283.
  3-Oxopimeloyl-CoA <=> Glutaryl-CoA. 3-Oxopimeloyl-CoA + CoA <=> Glutaryl-CoA + Acetyl-CoA (R05586, EC 2.3.1.16). Catalysed by acetyl-CoA acyltransferase: YPTS_0282, YPTS_2734.
  Biotin <=> Biotinyl-5'-AMP. ATP + Biotin <=> Diphosphate + Biotinyl-5'-AMP (R01074, EC 6.3.4.15). Catalysed by BirA family transcriptional regulator, biotin operon repressor / biotin---[acetyl-CoA-carboxylase] ligase: YPTS_0291.
  Biotinyl-5'-AMP <=> Holo-[carboxylase]. Biotinyl-5'-AMP + Apo-[carboxylase] <=> AMP + Holo-[carboxylase] (R05145, EC 6.3.4.15). Catalysed by BirA family transcriptional regulator, biotin operon repressor / biotin---[acetyl-CoA-carboxylase] ligase: YPTS_0291.
  Allantoate <=> (S)-Ureidoglycine. Allantoate + H2O <=> (S)-Ureidoglycine + Ammonia + CO2 (R02423, EC 3.5.3.9). Catalysed by allantoate deiminase: YPTS_0912.
  Urea <=> HCO3-. Urea + 2 H2O <=> HCO3- + 2 Ammonia (R13420, EC 3.5.1.5). Catalysed by urease subunit alpha: YPTS_3058; urease subunit beta: YPTS_3059; urease subunit gamma: YPTS_3060.
  HCO3- <=> CO2. HCO3- + H+ <=> CO2 + H2O (R10092, EC 4.2.1.1). Catalysed by carbonic anhydrase: YPTS_0755, YPTS_3190.
  (S)-Ureidoglycine <=> Glycine. (S)-Ureidoglycine + Glyoxylate <=> Glycine + Oxalureate (R10908, EC 2.6.1.112). Catalysed by (S)-ureidoglycine---glyoxylate transaminase: YPTS_0911.
  Starch <=> Dextrin. Starch <=> Dextrin + Maltose (R02112, EC 3.2.1.1). Catalysed by alpha-amylase: YPTS_4126.
  Maltodextrin <=> Maltose. Maltodextrin + H2O <=> Maltose (R11262, EC 3.2.1.1). Catalysed by alpha-amylase: YPTS_4126.
  Maltose <=> D-Glucose. Maltose + H2O <=> 2 D-Glucose (R00028, EC 3.2.1.20). Catalysed by alpha-glucosidase: YPTS_0963, YPTS_3215.
  Maltose <=> D-Glucose. Amylose + n D-Glucose <=> n Maltose (R05196, EC 2.4.1.25). Catalysed by 4-alpha-glucanotransferase: YPTS_3970.
  Tetrahydrobiopterin <=> 7,8-Dihydrobiopterin. Tetrahydrobiopterin + NADP+ <=> 7,8-Dihydrobiopterin + NADPH + H+ (R11765, EC 1.5.1.3). Catalysed by dihydrofolate reductase: YPTS_0652.
  O-Acetyl-L-serine <=> S-Sulfo-L-cysteine. O-Acetyl-L-serine + Thiosulfate <=> S-Sulfo-L-cysteine + Acetate (R03132, EC 2.5.1.144). Catalysed by S-sulfo-L-cysteine synthase (O-acetyl-L-serine-dependent): YPTS_2831.
  Naringenin <=> Naringenin 7-O-beta-D-glucoside. Naringenin 7-O-beta-D-glucoside + H2O <=> Naringenin + beta-D-Glucose (R13081, EC 3.2.1.21). Catalysed by beta-glucosidase: YPTS_1105, YPTS_3621.
  N-Acetylneuraminate <=> N-Acetyl-D-mannosamine. N-Acetylneuraminate <=> N-Acetyl-D-mannosamine + Pyruvate (R01811, EC 4.1.3.3). Catalysed by N-acetylneuraminate lyase: YPTS_2843.
  L-2,4-Diaminobutanoate <=> 1,3-Diaminopropane. L-2,4-Diaminobutanoate <=> 1,3-Diaminopropane + CO2 (R07650, EC 4.1.1.86). Catalysed by L-2,4-diaminobutyrate decarboxylase: YPTS_1651.
  (S)-4-Hydroxymandelonitrile <=> Dhurrin. Dhurrin + H2O <=> (S)-4-Hydroxymandelonitrile + beta-D-Glucose (R10035, EC 3.2.1.21). Catalysed by beta-glucosidase: YPTS_1105, YPTS_3621.
  Galactosylceramide <=> Sulfatide. Sulfatide + H2O <=> Galactosylceramide + Sulfate (R04856, EC 3.1.6.1). Catalysed by arylsulfatase: YPTS_3207.
  Reduced FMN <=> FMN. Reduced FMN + NADP+ <=> FMN + NADPH + H+ (R05706, EC 1.5.1.38). Catalysed by FMN reductase: YPTS_3796.
  Reduced FMN <=> Prenylated FMNH2. Dimethylallyl phosphate + Reduced FMN <=> Prenylated FMNH2 + Orthophosphate (R11225, EC 2.5.1.129). Catalysed by flavin prenyltransferase: YPTS_2706.
  2-Hydroxyhepta-2,4-dienedioate <=> 2,4-Dihydroxyhept-2-enedioate. 2-Hydroxyhepta-2,4-dienedioate + H2O <=> 2,4-Dihydroxyhept-2-enedioate (R06897, EC 4.2.1.-). Catalysed by 2-oxo-hept-3-ene-1,7-dioate hydratase: YPTS_1766.
  2-Oxohept-3-enedioate <=> 2,4-Dihydroxyhept-2-enedioate. 2-Oxohept-3-enedioate + H2O <=> 2,4-Dihydroxyhept-2-enedioate (R04132, EC 4.2.1.-). Catalysed by 2-oxo-hept-3-ene-1,7-dioate hydratase: YPTS_1766.
  L-Ribulose 5-phosphate <=> L-Ribulose. ATP + L-Ribulose <=> ADP + L-Ribulose 5-phosphate (R02439, EC 2.7.1.16). Catalysed by L-ribulokinase: YPTS_2243.
  S-(Hydroxymethyl)glutathione <=> S-Formylglutathione. S-(Hydroxymethyl)glutathione + NAD+ <=> S-Formylglutathione + NADH + H+ (R06983, EC 1.1.1.284). Catalysed by S-(hydroxymethyl)glutathione dehydrogenase / alcohol dehydrogenase: YPTS_1627.
  S-Formylglutathione <=> Formate. S-Formylglutathione + H2O <=> Formate + Glutathione (R00527, EC 3.1.2.12). Catalysed by S-formylglutathione hydrolase: YPTS_1626.
  5,6,7,8-Tetrahydromethanopterin + Formaldehyde <=> 5,10-Methylenetetrahydromethanopterin. 5,6,7,8-Tetrahydromethanopterin + Formaldehyde <=> 5,10-Methylenetetrahydromethanopterin + H2O (R08058, EC 4.2.1.147). Catalysed by 5,6,7,8-tetrahydromethanopterin hydro-lyase: YPTS_2597.
  Molybdoenzyme molybdenum cofactor <=> Guanylyl molybdenum cofactor. Molybdoenzyme molybdenum cofactor + GTP <=> Guanylyl molybdenum cofactor + Diphosphate (R11581, EC 2.7.7.77). Catalysed by molybdenum cofactor guanylyltransferase: YPTS_0015.
  5-Oxoproline <=> L-Glutamate. ATP + 5-Oxoproline + 2 H2O <=> ADP + Orthophosphate + L-Glutamate (R00251, EC 3.5.2.9). Catalysed by 5-oxoprolinase (ATP-hydrolysing) subunit A: YPTS_3021; 5-oxoprolinase (ATP-hydrolysing) subunit B: YPTS_3023; 5-oxoprolinase (ATP-hydrolysing) subunit C: YPTS_3022.
  Propanoate <=> Propanoyl-CoA. ATP + Propanoate + CoA <=> AMP + Diphosphate + Propanoyl-CoA (R00925, EC 6.2.1.1). Catalysed by acetyl-CoA synthetase: YPTS_0332.
  Propanoate <=> Propanoyl phosphate. ATP + Propanoate <=> ADP + Propanoyl phosphate (R01353, EC 2.7.2.1). Catalysed by acetate kinase: YPTS_2691.
  D-Galactosamine 6-phosphate <=> D-Tagatose 6-phosphate. D-Galactosamine 6-phosphate + H2O <=> D-Tagatose 6-phosphate + Ammonia (R08365, EC 3.5.99.-). Catalysed by D-galactosamine 6-phosphate deaminase/isomerase: YPTS_3198.
  D-Tagatose 6-phosphate <=> D-Tagatose 1,6-bisphosphate. D-Tagatose 6-phosphate + ATP <=> D-Tagatose 1,6-bisphosphate + ADP (R03236, EC 2.7.1.11). Catalysed by 6-phosphofructokinase 1: YPTS_0077.
  D-Tagatose 1,6-bisphosphate <=> D-Glyceraldehyde 3-phosphate. D-Tagatose 1,6-bisphosphate <=> Glycerone phosphate + D-Glyceraldehyde 3-phosphate (R01069, EC 4.1.2.40). Catalysed by tagatose 1,6-diphosphate aldolase GatY/KbaY: YPTS_3210; D-tagatose-1,6-bisphosphate aldolase subunit GatZ/KbaZ: YPTS_3197.
  D-Tagatose 6-phosphate <=> D-Tagatose 1,6-bisphosphate. CTP + D-Tagatose 6-phosphate <=> CDP + D-Tagatose 1,6-bisphosphate (R03237, EC 2.7.1.11). Catalysed by 6-phosphofructokinase 1: YPTS_0077.
  D-Tagatose 6-phosphate <=> D-Tagatose 1,6-bisphosphate. UTP + D-Tagatose 6-phosphate <=> UDP + D-Tagatose 1,6-bisphosphate (R03238, EC 2.7.1.11). Catalysed by 6-phosphofructokinase 1: YPTS_0077.
  D-Tagatose 6-phosphate <=> D-Tagatose 1,6-bisphosphate. ITP + D-Tagatose 6-phosphate <=> IDP + D-Tagatose 1,6-bisphosphate (R03239, EC 2.7.1.11). Catalysed by 6-phosphofructokinase 1: YPTS_0077.
  myo-Inositol 4-phosphate <=> myo-Inositol. myo-Inositol 4-phosphate + H2O <=> myo-Inositol + Orthophosphate (R01186, EC 3.1.3.25). Catalysed by myo-inositol-1(or 4)-monophosphatase: YPTS_2970.
  Glycerone <=> Glycerone phosphate. Phosphoenolpyruvate + Glycerone <=> Pyruvate + Glycerone phosphate (R01012, EC 2.7.1.121). Catalysed by phosphoenolpyruvate---glycerone phosphotransferase subunit DhaK: YPTS_0816; phosphoenolpyruvate---glycerone phosphotransferase subunit DhaL: YPTS_0817.
  Agmatine <=> N-Carbamoylputrescine. Agmatine + H2O <=> N-Carbamoylputrescine + Ammonia (R01416, EC 3.5.3.12). Catalysed by agmatine deiminase: YPTS_3344.
  N-Carbamoylputrescine <=> Putrescine. N-Carbamoylputrescine + H2O <=> Putrescine + CO2 + Ammonia (R01152, EC 3.5.1.53). Catalysed by N-carbamoylputrescine amidase: YPTS_3343.
  Putrescine <=> N-Acetylputrescine. Acetyl-CoA + Putrescine <=> CoA + N-Acetylputrescine (R01154, EC 2.3.1.57). Catalysed by diamine N-acetyltransferase: YPTS_2902.
  3,4-Dihydroxymandelaldehyde <=> 3,4-Dihydroxyphenylethyleneglycol. 3,4-Dihydroxyphenylethyleneglycol + NAD+ <=> 3,4-Dihydroxymandelaldehyde + NADH + H+ (R04880, EC 1.1.1.1). Catalysed by S-(hydroxymethyl)glutathione dehydrogenase / alcohol dehydrogenase: YPTS_1627; acetaldehyde dehydrogenase / alcohol dehydrogenase: YPTS_2171; alcohol dehydrogenase: YPTS_0405.
  Creatinine <=> N-Methylhydantoin. Creatinine + H2O <=> N-Methylhydantoin + Ammonia (R02922, EC 3.5.4.21). Catalysed by cytosine/creatinine deaminase: YPTS_3933.
  L-Glutamate 5-semialdehyde <=> L-Glutamate. L-Glutamate 5-semialdehyde + NAD+ + H2O <=> L-Glutamate + NADH + H+ (R00245, EC 1.2.1.88). Catalysed by RHH-type transcriptional regulator, proline utilization regulon repressor / proline dehydrogenase / delta 1-pyrroline-5-carboxylate dehydrogenase: YPTS_1854.
  3'-Phosphoadenylyl sulfate <=> Adenylyl sulfate. 3'-Phosphoadenylyl sulfate + H2O <=> Adenylyl sulfate + Orthophosphate (R00508, EC 3.1.3.7). Catalysed by 3'(2'), 5'-bisphosphate nucleotidase: YPTS_0477.
  Parapyruvate <=> Pyruvate. Parapyruvate <=> 2 Pyruvate (R00008, EC 4.1.3.17). Catalysed by 4-hydroxy-4-methyl-2-oxoglutarate aldolase: YPTS_0082.
  Galactitol <=> D-Tagatose. Galactitol + NAD+ <=> D-Tagatose + NADH + H+ (R02928, EC 1.1.1.16). Catalysed by galactitol 2-dehydrogenase / sorbitol dehydrogenase: YPTS_1411.
  D-Galactose <=> D-Tagatose (R13545, EC 5.3.1.4). Catalysed by L-arabinose isomerase: YPTS_2242.
  Lactose <=> alpha-D-Glucose + D-Galactose. Lactose + H2O <=> alpha-D-Glucose + D-Galactose (R01678, EC 3.2.1.23). Catalysed by beta-galactosidase: YPTS_2494.
  Raffinose <=> Sucrose. Raffinose + H2O <=> D-Galactose + Sucrose (R01103, EC 3.2.1.22). Catalysed by alpha-galactosidase: YPTS_1727.
  Melibiose <=> D-Glucose. Melibiose + H2O <=> D-Galactose + D-Glucose (R01101, EC 3.2.1.22). Catalysed by alpha-galactosidase: YPTS_1727.
  D-Gal alpha 1->6D-Gal alpha 1->6D-Glucose <=> D-Galactose. D-Gal alpha 1->6D-Gal alpha 1->6D-Glucose + H2O <=> D-Galactose + Melibiose (R05549, EC 3.2.1.22). Catalysed by alpha-galactosidase: YPTS_1727.
  Raffinose <=> Stachyose. Stachyose + H2O <=> Raffinose + D-Galactose (R03634, EC 3.2.1.22). Catalysed by alpha-galactosidase: YPTS_1727.
  sn-Glycerol 3-phosphate <=> Glycerone phosphate. sn-Glycerol 3-phosphate + NAD+ <=> Glycerone phosphate + NADH + H+ (R00842, EC 1.1.1.94). Catalysed by glycerol-3-phosphate dehydrogenase (NAD(P)+): YPTS_0066.
  sn-Glycerol 3-phosphate <=> Glycerone phosphate. sn-Glycerol 3-phosphate + NADP+ <=> Glycerone phosphate + NADPH + H+ (R00844, EC 1.1.1.94). Catalysed by glycerol-3-phosphate dehydrogenase (NAD(P)+): YPTS_0066.
  sn-Glycerol 3-phosphate <=> Glycerol. ATP + Glycerol <=> ADP + sn-Glycerol 3-phosphate (R00847, EC 2.7.1.30). Catalysed by glycerol kinase: YPTS_0090, YPTS_0853.
  sn-Glycerol 3-phosphate <=> Glycerone phosphate. sn-Glycerol 3-phosphate + FAD <=> Glycerone phosphate + FADH2 (R00848, EC 1.1.5.3). Catalysed by glycerol-3-phosphate dehydrogenase: YPTS_0224, YPTS_3979; glycerol-3-phosphate dehydrogenase subunit B: YPTS_0225; glycerol-3-phosphate dehydrogenase subunit C: YPTS_0226.
  sn-Glycerol 3-phosphate <=> 1-Acyl-sn-glycerol 3-phosphate. Acyl phosphate + sn-Glycerol 3-phosphate <=> 1-Acyl-sn-glycerol 3-phosphate + Orthophosphate (R12241, EC 2.3.1.275). Catalysed by acyl phosphate:glycerol-3-phosphate acyltransferase: YPTS_3558.
  1-Organyl-2-lyso-sn-glycero-3-phosphocholine <=> 1-Radyl-2-acyl-sn-glycero-3-phosphocholine. 1-Radyl-2-acyl-sn-glycero-3-phosphocholine + H2O <=> 1-Organyl-2-lyso-sn-glycero-3-phosphocholine + Carboxylate (R07387, EC 3.1.1.4). Catalysed by phospholipase A1/A2: YPTS_0216.
  1,2-Diacyl-sn-glycerol <=> Phosphatidate. ATP + 1,2-Diacyl-sn-glycerol <=> ADP + Phosphatidate (R02240, EC 2.7.1.107). Catalysed by diacylglycerol kinase (ATP): YPTS_0392.
  N-Acetyl-D-glucosamine 6-phosphate <=> D-Glucosamine 6-phosphate. N-Acetyl-D-glucosamine 6-phosphate + H2O <=> D-Glucosamine 6-phosphate + Acetate (R02059, EC 3.5.1.25). Catalysed by N-acetylglucosamine-6-phosphate deacetylase: YPTS_1176.
  N-Acetyl-D-glucosamine 6-phosphate <=> N-Acetyl-D-mannosamine 6-phosphate (R02087, EC 5.1.3.9). Catalysed by N-acylglucosamine-6-phosphate 2-epimerase: YPTS_2842.
  N-Acetyl-D-glucosamine 6-phosphate <=> N-Acetylmuramic acid 6-phosphate. (R)-Lactate + N-Acetyl-D-glucosamine 6-phosphate <=> N-Acetylmuramic acid 6-phosphate + H2O (R08555, EC 4.2.1.126). Catalysed by N-acetylmuramic acid 6-phosphate etherase: YPTS_2994.
  3-(Methylthio)propanoate <=> 1,2-Dihydroxy-5-(methylthio)pent-1-en-3-one. 1,2-Dihydroxy-5-(methylthio)pent-1-en-3-one + Oxygen <=> 3-(Methylthio)propanoate + Formate + CO (R07363, EC 1.13.11.53). Catalysed by 1,2-dihydroxy-3-keto-5-methylthiopentene dioxygenase: YPTS_0917.
  Phytic acid <=> Inositol 1,2,3,5,6-pentakisphosphate. Phytic acid + H2O <=> Inositol 1,2,3,5,6-pentakisphosphate + Orthophosphate (R03372, EC 3.1.3.26). Catalysed by 4-phytase / acid phosphatase: YPTS_2503.
  Lactosylceramide <=> Globotriaosylceramide. H2O + Globotriaosylceramide <=> D-Galactose + Lactosylceramide (R05961, EC 3.2.1.22). Catalysed by alpha-galactosidase: YPTS_1727.
  Globotriaosylceramide <=> Globoside. H2O + Globoside <=> N-Acetyl-D-galactosamine + Globotriaosylceramide (R05963, EC 3.2.1.52). Catalysed by hexosaminidase: YPTS_1181.
  GM3 <=> GM2. GM2 + H2O <=> GM3 + N-Acetyl-D-galactosamine (R06004, EC 3.2.1.52). Catalysed by hexosaminidase: YPTS_1181.
  Pectate <=> 4-(4-Deoxy-alpha-D-gluc-4-enuronosyl)-D-galacturonate. Pectate <=> 4-(4-Deoxy-alpha-D-gluc-4-enuronosyl)-D-galacturonate + Pectate (R02361, EC 4.2.2.2, 4.2.2.9). Catalysed by pectate lyase: YPTS_4050; pectate disaccharide-lyase: YPTS_2432.
  4-(4-Deoxy-alpha-D-gluc-4-enuronosyl)-D-galacturonate <=> 5-Dehydro-4-deoxy-D-glucuronate. 4-(4-Deoxy-alpha-D-gluc-4-enuronosyl)-D-galacturonate <=> 2 5-Dehydro-4-deoxy-D-glucuronate (R04382, EC 4.2.2.6). Catalysed by oligogalacturonide lyase: YPTS_2442.
  5-Dehydro-4-deoxy-D-glucuronate <=> (4S)-4,6-Dihydroxy-2,5-dioxohexanoate (R04383, EC 5.3.1.17). Catalysed by 4-deoxy-L-threo-5-hexosulose-uronate ketol-isomerase: YPTS_2430.
  Digalacturonate <=> 4-Deoxy-L-threo-hex-4-enopyranuronate. Digalacturonate <=> 4-Deoxy-L-threo-hex-4-enopyranuronate + D-Galacturonate (R13198, EC 4.2.2.6). Catalysed by oligogalacturonide lyase: YPTS_2442.
  4-Deoxy-L-threo-hex-4-enopyranuronate <=> 5-Dehydro-4-deoxy-D-glucuronate (R13196, EC 4.2.99.25). Catalysed by unsaturated pyranuronate lyase: YPTS_2429.
  CDP-diacylglycerol <=> Phosphatidylglycerophosphate. CDP-diacylglycerol + sn-Glycerol 3-phosphate <=> CMP + Phosphatidylglycerophosphate (R01801, EC 2.7.8.5). Catalysed by CDP-diacylglycerol---glycerol-3-phosphate 3-phosphatidyltransferase: YPTS_1869.
  Phosphatidylglycerophosphate <=> Phosphatidylglycerol. Phosphatidylglycerophosphate + H2O <=> Phosphatidylglycerol + Orthophosphate (R02029, EC 3.1.3.27). Catalysed by phosphatidylglycerophosphatase A: YPTS_0979; phosphatidylglycerophosphatase B: YPTS_2215.
  Cardiolipin <=> Phosphatidylglycerol. 2 Phosphatidylglycerol <=> Cardiolipin + Glycerol (R07390, EC 2.7.8.-). Catalysed by cardiolipin synthase A/B: YPTS_2180.
  D-Glucose 6-phosphate <=> D-Glucose. ATP + D-Glucose <=> ADP + D-Glucose 6-phosphate (R00299, EC 2.7.1.2). Catalysed by glucokinase: YPTS_2799.
  D-Glucose 6-phosphate <=> D-Fructose 6-phosphate (R00771, EC 5.3.1.9). Catalysed by glucose-6-phosphate isomerase: YPTS_3835.
  Lactosylceramide <=> Glucosylceramide. Lactosylceramide + H2O <=> Glucosylceramide + D-Galactose (R03355, EC 3.2.1.23). Catalysed by beta-galactosidase: YPTS_2494.
  Lactosylceramide sulfate <=> Gangliotriaosylceramide-II3 sulfate. Gangliotriaosylceramide-II3 sulfate + H2O <=> Lactosylceramide sulfate + N-Acetyl-D-galactosamine (R12963, EC 3.2.1.52). Catalysed by hexosaminidase: YPTS_1181.
  Glutathione <=> Cys-Gly. Glutathione + H2O <=> Cys-Gly + L-Glutamate (R00494, EC 3.4.19.13). Catalysed by gamma-glutamyltranspeptidase / glutathione hydrolase: YPTS_0965.
  Cys-Gly <=> Glycine + L-Cysteine. Cys-Gly + H2O <=> L-Cysteine + Glycine (R00899, EC 3.4.11.1, 3.4.11.2, 3.4.11.23, 3.4.13.-). Catalysed by leucyl aminopeptidase: YPTS_0562; aminopeptidase N: YPTS_1541; dipeptidase D: YPTS_0939; PepB aminopeptidase: YPTS_2960.
  Glutathione <=> (5-L-Glutamyl)-L-amino acid. Glutathione + L-Amino acid <=> Cys-Gly + (5-L-Glutamyl)-L-amino acid (R01262, EC 2.3.2.2). Catalysed by gamma-glutamyltranspeptidase / glutathione hydrolase: YPTS_0965.
  Glutathione <=> R-S-Glutathione. RX + Glutathione <=> Halide + R-S-Glutathione (R03522, EC 2.5.1.18). Catalysed by glutathione S-transferase: YPTS_1441, YPTS_2358.
  R-S-Glutathione <=> R-S-Cysteinylglycine. R-S-Glutathione + H2O <=> R-S-Cysteinylglycine + L-Glutamate (R03916, EC 2.3.2.2). Catalysed by gamma-glutamyltranspeptidase / glutathione hydrolase: YPTS_0965.
  R-S-Cysteinylglycine <=> S-Substituted L-cysteine. R-S-Cysteinylglycine + H2O <=> S-Substituted L-cysteine + Glycine (R04951, EC 3.4.11.1, 3.4.11.2, 3.4.11.23, 3.4.13.-). Catalysed by leucyl aminopeptidase: YPTS_0562; aminopeptidase N: YPTS_1541; dipeptidase D: YPTS_0939; PepB aminopeptidase: YPTS_2960.
  Glutathione disulfide <=> Glutathione. 2 Glutathione + NADP+ <=> Glutathione disulfide + NADPH + H+ (R00115, EC 1.8.1.7). Catalysed by glutathione reductase (NADPH): YPTS_4032.
  Glutathione disulfide <=> Glutathione. Hydrogen peroxide + 2 Glutathione <=> Glutathione disulfide + 2 H2O (R00274, EC 1.11.1.9). Catalysed by glutathione peroxidase: YPTS_2407.
  Glutathione disulfide <=> Glutathione. 2 Glutathione + ROOH <=> Glutathione disulfide + H2O + ROH (R12578, EC 1.11.1.27). Catalysed by glutathione-dependent peroxiredoxin: YPTS_0125.
  Peptide <=> L-Proline. Peptide + H2O <=> L-Proline + Peptide (R00135, EC 3.4.11.5). Catalysed by proline iminopeptidase: YPTS_1782.
  Pyridoxal <=> Pyridoxal phosphate. Pyridoxal phosphate + H2O <=> Pyridoxal + Orthophosphate (R00173, EC 3.1.3.74). Catalysed by pyridoxal phosphatase: YPTS_1258; sugar-phosphatase / pyridoxal phosphatase: YPTS_0221.
  (R)-Malate <=> Pyruvate. (R)-Malate + NAD+ <=> Pyruvate + CO2 + NADH + H+ (R00215, EC 1.1.1.83). Catalysed by tartrate dehydrogenase/decarboxylase / D-malate dehydrogenase: YPTS_2627.
  4-Carboxy-4-hydroxy-2-oxoadipate <=> Oxaloacetate. 4-Carboxy-4-hydroxy-2-oxoadipate <=> Oxaloacetate + Pyruvate (R00350, EC 4.1.3.17). Catalysed by 4-hydroxy-4-methyl-2-oxoglutarate aldolase: YPTS_0082.
  4-Hydroxy-2-oxoglutarate <=> Glyoxylate. 4-Hydroxy-2-oxoglutarate <=> Pyruvate + Glyoxylate (R00470, EC 4.1.3.42). Catalysed by 2-dehydro-3-deoxyphosphogluconate aldolase / (4S)-4-hydroxy-2-oxoglutarate aldolase: YPTS_2111.
  L-Asparagine <=> L-Aspartate. ATP + L-Aspartate + Ammonia <=> AMP + Diphosphate + L-Asparagine (R00483, EC 6.3.1.1). Catalysed by aspartate--ammonia ligase: YPTS_4168.
  L-Asparagine <=> L-Aspartate. L-Asparagine + H2O <=> L-Aspartate + Ammonia (R00485, EC 3.5.1.1). Catalysed by L-asparaginase: YPTS_1512, YPTS_2150.
  L-Asparagine <=> L-Aspartate. ATP + L-Aspartate + L-Glutamine + H2O <=> AMP + Diphosphate + L-Asparagine + L-Glutamate (R00578, EC 6.3.5.4). Catalysed by asparagine synthase (glutamine-hydrolysing): YPTS_1173.
  ITP <=> IDP. ITP + H2O <=> IDP + Orthophosphate (R00719, EC 3.6.1.73). Catalysed by inosine/xanthosine triphosphatase: YPTS_0619.
  ITP <=> IMP. ITP + H2O <=> IMP + Diphosphate (R00720, EC 3.6.1.66). Catalysed by XTP/dITP diphosphohydrolase: YPTS_3351; nucleoside triphosphate diphosphatase: YPTS_0786.
  ITP <=> IDP. ATP + IDP <=> ADP + ITP (R00722, EC 2.7.4.6). Catalysed by nucleoside-diphosphate kinase: YPTS_2954.
  Ethanol <=> Acetaldehyde. Ethanol + NAD+ <=> Acetaldehyde + NADH + H+ (R00754, EC 1.1.1.1). Catalysed by S-(hydroxymethyl)glutathione dehydrogenase / alcohol dehydrogenase: YPTS_1627; acetaldehyde dehydrogenase / alcohol dehydrogenase: YPTS_2171; alcohol dehydrogenase: YPTS_0405.
  Mannitol <=> D-Fructose. Mannitol + NAD+ <=> D-Fructose + NADH + H+ (R00868, EC 1.1.1.11). Catalysed by D-arabinitol 4-dehydrogenase: YPTS_2320.
  D-Sorbitol <=> D-Fructose. D-Sorbitol + NAD+ <=> D-Fructose + NADH + H+ (R00875, EC 1.1.1.-). Catalysed by galactitol 2-dehydrogenase / sorbitol dehydrogenase: YPTS_1411.
  D-Ribose <=> D-Ribose 5-phosphate. ATP + D-Ribose <=> ADP + D-Ribose 5-phosphate (R01051, EC 2.7.1.15). Catalysed by ribokinase: YPTS_3798, YPTS_4163.
  ADP-ribose <=> D-Ribose 5-phosphate. ADP-ribose + H2O <=> AMP + D-Ribose 5-phosphate (R01054, EC 3.6.1.13, 3.6.1.-). Catalysed by ADP-ribose diphosphatase: YPTS_3540; ADP compounds hydrolase: YPTS_3952.
  Butanal <=> Butanoyl-CoA. Butanal + CoA + NAD+ <=> Butanoyl-CoA + NADH + H+ (R01172, EC 1.2.1.10). Catalysed by acetaldehyde dehydrogenase / alcohol dehydrogenase: YPTS_2171.
  2-Oxosuccinamate <=> Oxaloacetate. 2-Oxosuccinamate + H2O <=> Oxaloacetate + Ammonia (R00348, EC 3.5.1.3). Catalysed by omega-amidase: YPTS_0913.
  5-Methylcytosine <=> Thymine. 5-Methylcytosine + H2O <=> Thymine + Ammonia (R01411, EC 3.5.4.1). Catalysed by cytosine/creatinine deaminase: YPTS_3933.
  D-Xylose <=> D-Xylulose (R01432, EC 5.3.1.5). Catalysed by xylose isomerase: YPTS_4108.
  Cob(I)alamin <=> Cobamide coenzyme. ATP + Cob(I)alamin <=> Triphosphate + Cobamide coenzyme (R01492, EC 2.5.1.17). Catalysed by cob(I)alamin adenosyltransferase: YPTS_2205.
  Deoxycytidine <=> dCMP. dCMP + H2O <=> Deoxycytidine + Orthophosphate (R01664, EC 3.1.3.5, 3.1.3.89, 3.1.3.-). Catalysed by 5'-nucleotidase: YPTS_1174; 5'/3'-nucleotidase: YPTS_0807; 5'-deoxynucleotidase: YPTS_2685; pyrimidine 5'-nucleotidase: YPTS_2296.
  Pyridoxal <=> Pyridoxamine. Pyridoxamine + H2O + Oxygen <=> Pyridoxal + Ammonia + Hydrogen peroxide (R01710, EC 1.4.3.5). Catalysed by pyridoxamine 5'-phosphate oxidase: YPTS_2361.
  Pyridoxal <=> Pyridoxine. Pyridoxine + Oxygen <=> Pyridoxal + Hydrogen peroxide (R01711, EC 1.4.3.5). Catalysed by pyridoxamine 5'-phosphate oxidase: YPTS_2361.
  (R)-S-Lactoylglutathione <=> (R)-Lactate. (R)-S-Lactoylglutathione + H2O <=> Glutathione + (R)-Lactate (R01736, EC 3.1.2.6). Catalysed by hydroxyacylglutathione hydrolase: YPTS_1535, YPTS_3085.
  2-Keto-D-gluconic acid <=> D-Gluconic acid. D-Gluconic acid + NADP+ <=> 2-Keto-D-gluconic acid + NADPH + H+ (R01739, EC 1.1.1.215). Catalysed by glyoxylate/hydroxypyruvate/2-ketogluconate reductase: YPTS_4127.
  O-Acetyl-L-homoserine <=> L-Homoserine. Acetyl-CoA + L-Homoserine <=> CoA + O-Acetyl-L-homoserine (R01776, EC 2.3.1.31). Catalysed by homoserine O-succinyltransferase/O-acetyltransferase: YPTS_3844.
  O-Acetyl-L-homoserine <=> L-Homocysteine. O-Acetyl-L-homoserine + Thiosulfate + Thioredoxin + H+ <=> L-Homocysteine + Sulfite + Thioredoxin disulfide + Acetate (R02026). Catalysed by cystathionine gamma-synthase: YPTS_0108.
  Mannitol <=> D-Mannitol 1-phosphate. D-Mannitol 1-phosphate + H2O <=> Mannitol + Orthophosphate (R02167, EC 3.1.3.22). Catalysed by mannitol-1-/sugar-/sorbitol-6-phosphatase: YPTS_2688; mannitol-1-/sugar-/sorbitol-6-/2-deoxyglucose-6-phosphatase: YPTS_2428.

This pathway is Metabolic pathways - Yersinia pseudotuberculosis PB1/+ (serotype 1B).
KEGG pathway ypb01100
